Organism: Bos taurus
Category: Metabolite Pathway / Metabolic

Description:
A triglyceride (TG, triacylglycerol, TAG, or triacylglyceride) is an ester derived from glycerol and three fatty acids. Triglycerides are the main constituents of body fat in humans and other animals, as well as vegetable fat. They are also present in the blood to enable the bidirectional transference of adipose fat and blood glucose from the liver, and are a major component of human skin oils (Wikipedia). De novo biosynthesis of triglycerides is also known as the phosphatidic acid pathway, and it is mainly associated with the liver and adipose tissue. All membrane-localized enzymes are coloured dark green in the image. First, dihydroxyacetone phosphate (or glycerone phosphate) from glycolysis is used by the cytosolic enzyme glycerol-3-phosphate dehydrogenase [NAD(+)] to synthesize sn-glycerol 3-phosphate. Second, the mitochondrial outer membrane enzyme glycerol-3-phosphate acyltransferase esterifies an acyl-group to the sn-1 position of sn-glycerol 3-phosphate to form 1-acyl-sn-glycerol 3-phosphate (lysophosphatidic acid or LPA). The next three steps are localized to the endoplasmic reticulum membrane. The enzyme 1-acyl-sn-glycerol-3-phosphate acyltransferase converts LPA into phosphatidic acid (1,2-diacyl-sn-glycerol 3-phosphate) by esterifying an acyl-group to the sn-2 position of the glycerol backbone. Next, magnesium-dependent phosphatidate phosphatase catalyzes the conversion of phosphatidic acid into diacylglycerol. Last, the enzyme diacylglycerol O-acyltransferase synthesizes triacylglycerol from diacylglycerol and a fatty acyl-CoA.

Proteins:
Glycerol-3-phosphate dehydrogenase [NAD(+)], cytoplasmic (GPD1, Q5EA88); Dihydroxyacetone phosphate acyltransferase (GNPAT, A4IF87); Lipin 1 (LPIN1, E1BPE8); Diacylglycerol O-acyltransferase 1 (DGAT1, Q8MK44); 1-acyl-sn-glycerol-3-phosphate acyltransferase alpha (AGPAT1, Q95JH2)

Metabolites:
Clupanodonoyl-CoA; Coenzyme A; DG(20:5(5Z,8Z,11Z,14Z,17Z)/22:5(7Z,10Z,13Z,16Z,19Z)/0:0); Dihydroxyacetone phosphate; Eicosapentaenoyl-CoA; Glycerol 3-phosphate; Hydrogen Ion; LPA(20:5(5Z,8Z,11Z,14Z,17Z)/0:0); NAD; NADH; PA(20:5(5Z,8Z,11Z,14Z,17Z)/22:5(7Z,10Z,13Z,16Z,19Z)); Phosphate; TG(20:5(5Z,8Z,11Z,14Z,17Z)/22:5(7Z,10Z,13Z,16Z,19Z)/24:0); Tetracosanoyl-CoA; Water

Reactions:
1. NADH + Dihydroxyacetone phosphate + Hydrogen Ion => NAD + Glycerol 3-phosphate; catalysed by Glycerol-3-phosphate dehydrogenase [NAD(+)], cytoplasmic (GPD1)
2. Eicosapentaenoyl-CoA + Glycerol 3-phosphate => Coenzyme A + LPA(20:5(5Z,8Z,11Z,14Z,17Z)/0:0); catalysed by Dihydroxyacetone phosphate acyltransferase (GNPAT)
3. Transport: LPA(20:5(5Z,8Z,11Z,14Z,17Z)/0:0) [Mitochondrial Outer Membrane] => LPA(20:5(5Z,8Z,11Z,14Z,17Z)/0:0) [Endoplasmic Reticulum Membrane]
4. Clupanodonoyl-CoA + LPA(20:5(5Z,8Z,11Z,14Z,17Z)/0:0) => Coenzyme A + PA(20:5(5Z,8Z,11Z,14Z,17Z)/22:5(7Z,10Z,13Z,16Z,19Z)); catalysed by 1-acyl-sn-glycerol-3-phosphate acyltransferase alpha (AGPAT1)
5. Water + PA(20:5(5Z,8Z,11Z,14Z,17Z)/22:5(7Z,10Z,13Z,16Z,19Z)) => Phosphate + DG(20:5(5Z,8Z,11Z,14Z,17Z)/22:5(7Z,10Z,13Z,16Z,19Z)/0:0); catalysed by Lipin 1 (LPIN1)
6. Tetracosanoyl-CoA + DG(20:5(5Z,8Z,11Z,14Z,17Z)/22:5(7Z,10Z,13Z,16Z,19Z)/0:0) => Coenzyme A + TG(20:5(5Z,8Z,11Z,14Z,17Z)/22:5(7Z,10Z,13Z,16Z,19Z)/24:0); catalysed by Diacylglycerol O-acyltransferase 1 (DGAT1)

Linked pathways:
Glycolysis via Dihydroxyacetone phosphate

References:
PMID 8944226, PMID 16305752, PMID 11860120, PMID 19393038, PMID 11827942, PMID 12077321

Pathway: De Novo Triacylglycerol Biosynthesis TG(20:5(5Z,8Z,11Z,14Z,17Z)/22:5(7Z,10Z,13Z,16Z,19Z)/24:0) (SMP0076978, PW077994)